One subsystem of AGORA2 Streptococcus sanguinis SK1087, a genome-scale metabolic model of Streptococcus sanguinis SK1087, version 2.01: 10 reactions and 11 genes.

1. Lysine biosynthesis AAA pathway 2/AcetylCoA to Lysine
   N2-Acetyl-L-aminoadipyl-delta-phosphate + Nicotinamide adenine dinucleotide phosphate - reduced => N2-Acetyl-L-aminoadipate semialdehyde + Nicotinamide adenine dinucleotide phosphate + hydrogenphosphate  (cytosol)
   Genes: HMPREF9397_RS08040 or WP_032910421.1

2. N2-(D-1-carboxylethyl)-L-lysine:NADP+ oxidoreductase (L-lysine-forming)
   Water + Lysopine + Nicotinamide adenine dinucleotide phosphate <=> proton + L-lysine + Nicotinamide adenine dinucleotide phosphate - reduced + Pyruvate  (cytosol)
   Genes: WP_002919089.1 or HMPREF9397_RS07565

3. 4-hydroxy-tetrahydrodipicolinate synthase
   L-Aspartate 4-semialdehyde + Pyruvate <=> 4-hydroxy-tetrahydrodipicolinate + Water + proton  (cytosol)
   Genes: 888824.3.1505.peg or 888824.3.634.peg

4. 4-hydroxy-tetrahydrodipicolinate reductase
   4-hydroxy-tetrahydrodipicolinate + proton + Nicotinamide adenine dinucleotide - reduced <=> Water + Nicotinamide adenine dinucleotide + 2,3,4,5-Tetrahydrodipicolinate  (cytosol)
   Genes: 888824.3.719.peg

5. L,L-diaminopimelate aminotransferase (irreversible)
   L-glutamate + Water + proton + 2,3,4,5-Tetrahydrodipicolinate => LL-2,6-Diaminoheptanedioate + 2-Oxoglutarate  (cytosol)
   Genes: 888824.3.2107.peg

6. Acetyl-L,L-diaminopimelate aminotransferase, EC 2.6.1.-
   2-Oxoglutarate + N6-Acetyl-LL-2,6-diaminoheptanedioate <=> N Acetyl L 2 amino 6 oxopimelate + L-glutamate  (cytosol)
   Genes: 888824.3.2106.peg

7. 2,3,4,5-Tetrahydrodipicolinate conversion to L-2-Amino-6-oxopimelate (spontaneous)
   Water + proton + 2,3,4,5-Tetrahydrodipicolinate => L-2-Amino-6-oxopimelate  (cytosol)

8. 2,3,4,5-Tetrahydrodipicolinate:NAD+ oxidoreductase
   Nicotinamide adenine dinucleotide + 2,3,4,5-Tetrahydrodipicolinate <=> 2,3-Dihydrodipicolinate + proton + Nicotinamide adenine dinucleotide - reduced  (cytosol)
   Genes: WP_032913053.1

9. dihydrodipicolinate reductase (NADPH), EC 1.3.1.26
   2,3-Dihydrodipicolinate + proton + Nicotinamide adenine dinucleotide phosphate - reduced => Nicotinamide adenine dinucleotide phosphate + 2,3,4,5-Tetrahydrodipicolinate  (cytosol)
   Genes: WP_032913053.1

10. N-acetyl-L,L-diaminopimelate deacetylase irreversible
   Water + N6-Acetyl-LL-2,6-diaminoheptanedioate => LL-2,6-Diaminoheptanedioate + Acetate  (cytosol)
   Genes: HMPREF9397_RS00930

Subsystem: Lysine metabolism